GCF_022693625.1 (pascalaldo/bigg_models_data): Cell Envelope Biosynthesis
Organism: an organism or community that the file does not name
17 reactions and 24 genes.
The model file names no subsystems; reactions are grouped by the subsystem or pathway that their identifiers have in BiGG, VMH, KEGG or MetaCyc, so a group may be only a fragment of its pathway.

- 2 D-Alanine + ATP <-> ADP + D-Alanyl-D-alanine + H+ + Phosphate in the cytosol. D-alanine-D-alanine ligase (reversible) (EC 6.3.2.4), encoded by CLOINNGCF_022693625_13930 or CLOINNGCF_022693625_19045.
- D-Alanyl-D-alanine + ATP + UDP-N-acetylmuramoyl-L-alanyl-D-gamma-glutamyl-meso-2,6-diaminopimelate -> ADP + H+ + Phosphate + UDP-N-acetylmuramoyl-L-alanyl-D-glutamyl-meso-2,6-diaminopimeloyl-D-alanyl-D-alanine in the cytosol. UDP-N-acetylmuramoyl-L-alanyl-D-glutamyl-meso-2,6-diaminopimeloyl-D-alanyl-D-alanine synthetase (EC 6.3.2.10), encoded by CLOINNGCF_022693625_10480 or CLOINNGCF_022693625_19040.
- Undecaprenyl phosphate + UDP-N-acetylmuramoyl-L-alanyl-D-glutamyl-meso-2,6-diaminopimeloyl-D-alanyl-D-alanine -> Undecaprenyl-diphospho-N-acetylmuramoyl-L-alanyl-D-glutamyl-meso-2,6-diaminopimeloyl-D-alanyl-D-alanine + UMP in the cytosol. Phospho-N-acetylmuramoyl-pentapeptide-transferase (meso-2,6-diaminopimelate) (EC 2.7.8.13), encoded by CLOINNGCF_022693625_16200.
- UDP-N-acetyl-D-glucosamine + Undecaprenyl-diphospho-N-acetylmuramoyl-L-alanyl-D-glutamyl-meso-2,6-diaminopimeloyl-D-alanyl-D-alanine -> H+ + Undecaprenyl-diphospho-N-acetylmuramoyl-(N-acetylglucosamine)-L-ala-D-glu-meso-2,6-diaminopimeloyl-D-ala-D-ala + UDP in the cytosol. UDP-N-acetylglucosamine-N-acetylmuramyl-(pentapeptide)pyrophosphoryl-undecaprenol N-acetylglucosamine transferase (EC 2.4.1.227), encoded by CLOINNGCF_022693625_22690.
- Acetyl-CoA + D-Glucosamine 1-phosphate -> N-Acetyl-D-glucosamine 1-phosphate + CoA + H+ in the cytosol. Glucosamine-1-phosphate N-acetyltransferase (EC 2.3.1.157, 2.3.1.4), encoded by CLOINNGCF_022693625_09520 or CLOINNGCF_022693625_11410.
- N-Acetyl-D-glucosamine 1-phosphate + H+ + UTP -> Diphosphate + UDP-N-acetyl-D-glucosamine in the cytosol. UDP-N-acetylglucosamine diphosphorylase (EC 2.7.7.23), encoded by CLOINNGCF_022693625_09520 or CLOINNGCF_022693625_11410.
- Phosphoenolpyruvate + UDP-N-acetyl-D-glucosamine -> Phosphate + UDP-N-acetyl-3-O-(1-carboxyvinyl)-D-glucosamine in the cytosol. UDP-N-acetylglucosamine 1-carboxyvinyltransferase (EC 2.5.1.7), encoded by CLOINNGCF_022693625_20595.
- H+ + NADPH + UDP-N-acetyl-3-O-(1-carboxyvinyl)-D-glucosamine -> NADP+ + UDP-N-acetylmuramate in the cytosol. UDP-N-acetylenolpyruvoylglucosamine reductase (EC 1.3.1.98), encoded by CLOINNGCF_022693625_22695 or CLOINNGCF_022693625_23125.
- L-Alanine + ATP + UDP-N-acetylmuramate -> ADP + H+ + Phosphate + UDP-N-acetylmuramoyl-L-alanine in the cytosol. UDP-N-acetylmuramoyl-L-alanine synthetase (EC 6.3.2.8), encoded by CLOINNGCF_022693625_08050.
- ATP + D-Glutamate + UDP-N-acetylmuramoyl-L-alanine -> ADP + H+ + Phosphate + UDP-N-acetylmuramoyl-L-alanyl-D-glutamate in the cytosol. UDP-N-acetylmuramoyl-L-alanyl-D-glutamate synthetase (EC 6.3.2.9), encoded by CLOINNGCF_022693625_16195.
- Meso-2,6-Diaminoheptanedioate + ATP + UDP-N-acetylmuramoyl-L-alanyl-D-glutamate -> ADP + H+ + Phosphate + UDP-N-acetylmuramoyl-L-alanyl-D-gamma-glutamyl-meso-2,6-diaminopimelate in the cytosol. UDP-N-acetylmuramoyl-L-alanyl-D-glutamyl-meso-2,6-diaminopimelate synthetase (EC 6.3.2.13), encoded by CLOINNGCF_022693625_03515.
- D-Glucose 1-phosphate + H+ + UTP -> Diphosphate + UDPglucose in the cytosol. UTP-glucose-1-phosphate uridylyltransferase (irreversible) (EC 2.7.7.64, 2.7.7.9), encoded by CLOINNGCF_022693625_11410.
- D-Fructose 6-phosphate + L-Glutamine -> D-Glucosamine 6-phosphate + L-Glutamate in the cytosol. Glutamine-fructose-6-phosphate transaminase (EC 2.6.1.16), encoded by CLOINNGCF_022693625_03285 or CLOINNGCF_022693625_05990 or CLOINNGCF_022693625_06820 or CLOINNGCF_022693625_17060 or CLOINNGCF_022693625_20710.
- D-Glucosamine 1-phosphate <-> D-Glucosamine 6-phosphate in the cytosol. Phosphoglucosamine mutase (EC 5.4.2.10), encoded by CLOINNGCF_022693625_15620.
- D-Glutamate <-> L-Glutamate in the cytosol. Glutamate racemase (EC 5.1.1.3), encoded by CLOINNGCF_022693625_14225.
- H2O + 1D-myo-Inositol 1-phosphate -> Myo-Inositol + Phosphate in the cytosol. Myo-inositol 1-phosphatase (EC 3.1.3.25), encoded by CLOINNGCF_022693625_08580 or CLOINNGCF_022693625_10415.
- H2O + Undecaprenyl diphosphate -> H+ + Phosphate + Undecaprenyl phosphate in the cytosol. Undecaprenyl-diphosphatase, encoded by CLOINNGCF_022693625_16190.

Genes: CLOINNGCF_022693625_13930, CLOINNGCF_022693625_19045, CLOINNGCF_022693625_09520, CLOINNGCF_022693625_11410, CLOINNGCF_022693625_03285, CLOINNGCF_022693625_05990, CLOINNGCF_022693625_06820, CLOINNGCF_022693625_17060, CLOINNGCF_022693625_20710, CLOINNGCF_022693625_14225, CLOINNGCF_022693625_08580, CLOINNGCF_022693625_10415, CLOINNGCF_022693625_16200, CLOINNGCF_022693625_15620, CLOINNGCF_022693625_03515, CLOINNGCF_022693625_20595, CLOINNGCF_022693625_22690, CLOINNGCF_022693625_16195, CLOINNGCF_022693625_08050, CLOINNGCF_022693625_22695, CLOINNGCF_022693625_23125, CLOINNGCF_022693625_16190, CLOINNGCF_022693625_10480, CLOINNGCF_022693625_19040